One subsystem of blankName (saracardoso/Metabolic_Models), a genome-scale metabolic model of Homo sapiens: 118 reactions and 107 genes.

1. MAR00931, EC 1.14.14.1
   arachidonate + H+ + NADPH + O2 → 7-HETE + H2O + NADP+  (cytosol)
   Genes: CYP3A43 or CYP2D6 or CYP3A5 or CYP2C18 or CYP2E1 or CYP2J2 or CYP19A1 or CYP1B1 or CYP2C9 or CYP2C8 or CYP1A1 or CYP1A2 or CYP4B1 or CYP2U1 or CYP3A4 or CYP3A7 or CYP2C19 or CYP2S1 or CYP4F11 or CYP4Z1 or CYP4F12 or CYP4X1 or CYP4F8 or CYP2B6 or CYP2F1 or CYP2A13 or CYP2A7 or CYP2A6 or CYP3A7-CYP3A51P

2. MAR00932, EC 1.14.14.1
   arachidonate + H+ + NADPH + O2 → 8-HETE + H2O + NADP+  (cytosol)
   Genes: CYP3A43 or CYP2D6 or CYP3A5 or CYP2C18 or CYP2E1 or CYP2J2 or CYP19A1 or CYP1B1 or CYP2C9 or CYP2C8 or CYP1A1 or CYP1A2 or CYP4B1 or CYP2U1 or CYP3A4 or CYP3A7 or CYP2C19 or CYP2S1 or CYP4F11 or CYP4Z1 or CYP4F12 or CYP4X1 or CYP4F8 or CYP2B6 or CYP2F1 or CYP2A13 or CYP2A7 or CYP2A6 or CYP3A7-CYP3A51P

3. MAR00933, EC 1.14.14.1
   arachidonate + H+ + NADPH + O2 → 9-HETE + H2O + NADP+  (cytosol)
   Genes: CYP3A43 or CYP2D6 or CYP3A5 or CYP2C18 or CYP2E1 or CYP2J2 or CYP19A1 or CYP1B1 or CYP2C9 or CYP2C8 or CYP1A1 or CYP1A2 or CYP4B1 or CYP2U1 or CYP3A4 or CYP3A7 or CYP2C19 or CYP2S1 or CYP4F11 or CYP4Z1 or CYP4F12 or CYP4X1 or CYP4F8 or CYP2B6 or CYP2F1 or CYP2A13 or CYP2A7 or CYP2A6 or CYP3A7-CYP3A51P

4. MAR00934, EC 1.14.14.1
   arachidonate + H+ + NADPH + O2 → 10-HETE + H2O + NADP+  (cytosol)
   Genes: CYP3A43 or CYP2D6 or CYP3A5 or CYP2C18 or CYP2E1 or CYP2J2 or CYP19A1 or CYP1B1 or CYP2C9 or CYP2C8 or CYP1A1 or CYP1A2 or CYP4B1 or CYP2U1 or CYP3A4 or CYP3A7 or CYP2C19 or CYP2S1 or CYP4F11 or CYP4Z1 or CYP4F12 or CYP4X1 or CYP4F8 or CYP2B6 or CYP2F1 or CYP2A13 or CYP2A7 or CYP2A6 or CYP3A7-CYP3A51P Closed in the default model.

5. MAR00935, EC 1.14.14.1
   arachidonate + H+ + NADPH + O2 → 11-HETE + H2O + NADP+  (cytosol)
   Genes: CYP3A43 or CYP2D6 or CYP3A5 or CYP2C18 or CYP2E1 or CYP2J2 or CYP19A1 or CYP1B1 or CYP2C9 or CYP2C8 or CYP1A1 or CYP1A2 or CYP4B1 or CYP2U1 or CYP3A4 or CYP3A7 or CYP2C19 or CYP2S1 or CYP4F11 or CYP4Z1 or CYP4F12 or CYP4X1 or CYP4F8 or CYP2B6 or CYP2F1 or CYP2A13 or CYP2A7 or CYP2A6 or CYP3A7-CYP3A51P

6. MAR00936, EC 1.14.14.1
   arachidonate + H+ + NADPH + O2 → 13-HETE + H2O + NADP+  (cytosol)
   Genes: CYP3A43 or CYP2D6 or CYP3A5 or CYP2C18 or CYP2E1 or CYP2J2 or CYP19A1 or CYP1B1 or CYP2C9 or CYP2C8 or CYP1A1 or CYP1A2 or CYP4B1 or CYP2U1 or CYP3A4 or CYP3A7 or CYP2C19 or CYP2S1 or CYP4F11 or CYP4Z1 or CYP4F12 or CYP4X1 or CYP4F8 or CYP2B6 or CYP2F1 or CYP2A13 or CYP2A7 or CYP2A6 or CYP3A7-CYP3A51P

7. MAR00937, EC 1.14.14.1
   arachidonate + H+ + NADPH + O2 → 16(R)-HETE + H2O + NADP+  (cytosol)
   Genes: CYP3A43 or CYP2D6 or CYP3A5 or CYP2C18 or CYP2E1 or CYP2J2 or CYP19A1 or CYP1B1 or CYP2C9 or CYP2C8 or CYP1A1 or CYP1A2 or CYP4B1 or CYP2U1 or CYP3A4 or CYP3A7 or CYP2C19 or CYP2S1 or CYP4F11 or CYP4Z1 or CYP4F12 or CYP4X1 or CYP4F8 or CYP2B6 or CYP2F1 or CYP2A13 or CYP2A7 or CYP2A6
   KEGG R07054; MetaNetX MNXR110764

8. MAR00938, EC 1.14.14.1
   arachidonate + H+ + NADPH + O2 → 17-HETE + H2O + NADP+  (cytosol)
   Genes: CYP3A43 or CYP2D6 or CYP3A5 or CYP2C18 or CYP2E1 or CYP2J2 or CYP19A1 or CYP1B1 or CYP2C9 or CYP2C8 or CYP1A1 or CYP1A2 or CYP4B1 or CYP2U1 or CYP3A4 or CYP3A7 or CYP2C19 or CYP2S1 or CYP4F11 or CYP4Z1 or CYP4F12 or CYP4X1 or CYP4F8 or CYP2B6 or CYP2F1 or CYP2A13 or CYP2A7 or CYP2A6 or CYP3A7-CYP3A51P

9. MAR00939, EC 1.14.14.1
   arachidonate + H+ + NADPH + O2 → 18-HETE + H2O + NADP+  (cytosol)
   Genes: CYP3A43 or CYP2D6 or CYP3A5 or CYP2C18 or CYP2E1 or CYP2J2 or CYP19A1 or CYP1B1 or CYP2C9 or CYP2C8 or CYP1A1 or CYP1A2 or CYP4B1 or CYP2U1 or CYP3A4 or CYP3A7 or CYP2C19 or CYP2S1 or CYP4F11 or CYP4Z1 or CYP4F12 or CYP4X1 or CYP4F8 or CYP2B6 or CYP2F1 or CYP2A13 or CYP2A7 or CYP2A6 or CYP3A7-CYP3A51P

10. MAR00940, EC 1.14.14.1
   arachidonate + H+ + NADPH + O2 → 19(S)-HETE + H2O + NADP+  (cytosol)
   Genes: CYP3A43 or CYP2D6 or CYP3A5 or CYP2C18 or CYP2E1 or CYP2J2 or CYP19A1 or CYP1B1 or CYP2C9 or CYP2C8 or CYP1A1 or CYP1A2 or CYP4B1 or CYP2U1 or CYP3A4 or CYP3A7 or CYP2C19 or CYP2S1 or CYP4F11 or CYP4Z1 or CYP4F12 or CYP4X1 or CYP4F8 or CYP2B6 or CYP2F1 or CYP2A13 or CYP2A7 or CYP2A6
   KEGG R07046; MetaNetX MNXR110756

11. MAR00941, EC 1.14.15.3
   arachidonate + H+ + NADPH + O2 → 20-hydroxy-arachidonate + H2O + NADP+  (cytosol)
   Genes: CYP4A22 or CYP4A11
   KEGG R07041; MetaNetX MNXR110751 Closed in the default model.

12. MAR00942, EC 1.14.14.1
   arachidonate + H+ + NADPH + O2 → 5,6-EET + H2O + NADP+  (cytosol)
   Genes: CYP3A43 or CYP2D6 or CYP3A5 or CYP2C18 or CYP2E1 or CYP2J2 or CYP19A1 or CYP1B1 or CYP2C9 or CYP2C8 or CYP1A1 or CYP1A2 or CYP4B1 or CYP2U1 or CYP3A4 or CYP3A7 or CYP2C19 or CYP2S1 or CYP4F11 or CYP4Z1 or CYP4F12 or CYP4X1 or CYP4F8 or CYP2B6 or CYP2F1 or CYP2A13 or CYP2A7 or CYP2A6
   KEGG R07052; MetaNetX MNXR110762 Closed in the default model.

13. MAR00945, EC 3.3.2.9, 3.3.2.10
   5,6-EET + H2O → 5,6-DHET  (cytosol)
   Genes: EPHX2 or EPHX1
   KEGG R07111; MetaNetX MNXR110819

14. MAR00943, EC 1.14.14.1
   arachidonate + FADH2 + O2 → 5,6-EET + FAD + H2O  (cytosol)
   Genes: CYP3A43 or CYP2D6 or CYP3A5 or CYP2C18 or CYP2E1 or CYP2J2 or CYP19A1 or CYP1B1 or CYP2C9 or CYP2C8 or CYP1A1 or CYP1A2 or CYP4B1 or CYP2U1 or CYP3A4 or CYP3A7 or CYP2C19 or CYP2S1 or CYP4F11 or CYP4Z1 or CYP4F12 or CYP4X1 or CYP4F8 or CYP2B6 or CYP2F1 or CYP2A13 or CYP2A7 or CYP2A6 or CYP3A7-CYP3A51P
   Evidence: PMID 8651708
   MetaNetX MNXR103862 Closed in the default model.

15. MAR00944, EC 1.14.14.1
   arachidonate + FADH2 + O2 → 5,6-EET + FAD + H2O  (endoplasmic reticulum)
   Genes: CYP3A43 or CYP2D6 or CYP3A5 or CYP2C18 or CYP2E1 or CYP2J2 or CYP19A1 or CYP1B1 or CYP2C9 or CYP2C8 or CYP1A1 or CYP1A2 or CYP4B1 or CYP2U1 or CYP3A4 or CYP3A7 or CYP2C19 or CYP2S1 or CYP4F11 or CYP4Z1 or CYP4F12 or CYP4X1 or CYP4F8 or CYP2B6 or CYP2F1 or CYP2A13 or CYP2A7 or CYP2A6 or CYP3A7-CYP3A51P
   Evidence: PMID 8651708
   MetaNetX MNXR103862

16. MAR00946, EC 1.14.14.1
   arachidonate + H+ + NADPH + O2 → 8,9-EET + H2O + NADP+  (cytosol)
   Genes: CYP3A43 or CYP2D6 or CYP3A5 or CYP2C18 or CYP2E1 or CYP2J2 or CYP19A1 or CYP1B1 or CYP2C9 or CYP2C8 or CYP1A1 or CYP1A2 or CYP4B1 or CYP2U1 or CYP3A4 or CYP3A7 or CYP2C19 or CYP2S1 or CYP4F11 or CYP4Z1 or CYP4F12 or CYP4X1 or CYP4F8 or CYP2B6 or CYP2F1 or CYP2A13 or CYP2A7 or CYP2A6
   KEGG R07051; MetaNetX MNXR110761 Closed in the default model.

17. MAR00949, EC 3.3.2.9, 3.3.2.10
   8,9-EET + H2O → 8,9-DHET  (cytosol)
   Genes: EPHX2 or EPHX1
   KEGG R07110; MetaNetX MNXR110818

18. MAR00947, EC 1.14.14.1
   arachidonate + FADH2 + O2 → 8,9-EET + FAD + H2O  (cytosol)
   Genes: CYP3A43 or CYP2D6 or CYP3A5 or CYP2C18 or CYP2E1 or CYP2J2 or CYP19A1 or CYP1B1 or CYP2C9 or CYP2C8 or CYP1A1 or CYP1A2 or CYP4B1 or CYP2U1 or CYP3A4 or CYP3A7 or CYP2C19 or CYP2S1 or CYP4F11 or CYP4Z1 or CYP4F12 or CYP4X1 or CYP4F8 or CYP2B6 or CYP2F1 or CYP2A13 or CYP2A7 or CYP2A6 or CYP3A7-CYP3A51P
   Evidence: PMID 8651708
   MetaNetX MNXR103864 Closed in the default model.

19. MAR00948, EC 1.14.14.1
   arachidonate + FADH2 + O2 → 8,9-EET + FAD + H2O  (endoplasmic reticulum)
   Genes: CYP3A43 or CYP2D6 or CYP3A5 or CYP2C18 or CYP2E1 or CYP2J2 or CYP19A1 or CYP1B1 or CYP2C9 or CYP2C8 or CYP1A1 or CYP1A2 or CYP4B1 or CYP2U1 or CYP3A4 or CYP3A7 or CYP2C19 or CYP2S1 or CYP4F11 or CYP4Z1 or CYP4F12 or CYP4X1 or CYP4F8 or CYP2B6 or CYP2F1 or CYP2A13 or CYP2A7 or CYP2A6 or CYP3A7-CYP3A51P
   Evidence: PMID 8651708
   MetaNetX MNXR103864

20. MAR00950, EC 1.14.14.1
   arachidonate + H+ + NADPH + O2 → 11,12-EET + H2O + NADP+  (cytosol)
   Genes: CYP3A43 or CYP2D6 or CYP3A5 or CYP2C18 or CYP2E1 or CYP2J2 or CYP19A1 or CYP1B1 or CYP2C9 or CYP2C8 or CYP1A1 or CYP1A2 or CYP4B1 or CYP2U1 or CYP3A4 or CYP3A7 or CYP2C19 or CYP2S1 or CYP4F11 or CYP4Z1 or CYP4F12 or CYP4X1 or CYP4F8 or CYP2B6 or CYP2F1 or CYP2A13 or CYP2A7 or CYP2A6
   KEGG R07050; MetaNetX MNXR110760 Closed in the default model.

21. MAR00953, EC 3.3.2.9, 3.3.2.10
   11,12-EET + H2O → 11,12-DHET  (cytosol)
   Genes: EPHX2 or EPHX1
   KEGG R07109; MetaNetX MNXR110817

22. MAR01065, EC 1.1.1.35, 1.3.3.6, 2.3.1.154, 2.3.1.16, 3.1.2.2, 4.2.1.17, 5.1.99.4, 6.2.1.-
   11,12-EET + ATP + CoA + 2 H2O + NAD+ + O2 → 9,10-epoxy-(6Z,12Z)-octadecadienoic acid + acetyl-CoA + AMP + H2O2 + NADH + PPi  (cytosol)
   Genes: ACAA1 or HSD17B10 or HADHA or ACOX3 or ACOT7 or ACOT8 or ACOT2 or ECHS1 or SLC27A1 or HSD17B4 or BAAT or HADHB or HADH or SLC27A2 or SLC27A3 or AASDH or ACOX1 or ACSF2 or SLC27A4 or ACAA2 or ACSF3 or ACOT4 or ACOT1 or AMACR

23. MAR01066, EC 1.1.1.35, 1.3.3.6, 2.3.1.154, 2.3.1.16, 3.1.2.2, 4.2.1.17, 5.1.99.4, 6.2.1.-
   9,10-epoxy-(6Z,12Z)-octadecadienoic acid + ATP + CoA + 2 H2O + NAD+ + O2 → 7,8-epoxy-(4Z,10Z)-hexadecadienoic acid + acetyl-CoA + AMP + 2 H+ + H2O2 + NADH + PPi  (cytosol)
   Genes: ACAA1 or HSD17B10 or HADHA or ACOX3 or ACOT7 or ACOT8 or ACOT2 or ECHS1 or SLC27A1 or HSD17B4 or BAAT or HADHB or HADH or SLC27A2 or SLC27A3 or AASDH or ACOX1 or ACSF2 or SLC27A4 or ACAA2 or ACSF3 or ACOT4 or ACOT1 or AMACR

24. MAR01067, EC 1.1.1.35, 1.3.3.6, 2.3.1.154, 2.3.1.16, 3.1.2.2, 4.2.1.17, 5.1.99.4, 6.2.1.-
   7,8-epoxy-(4Z,10Z)-hexadecadienoic acid + ATP + CoA + 2 H2O + NAD+ + O2 → 5,6-epoxy-(8Z)-tetradecenoic acid + acetyl-CoA + AMP + H2O2 + NADH + PPi  (cytosol)
   Genes: ACAA1 or HSD17B10 or HADHA or ACOX3 or ACOT7 or ACOT8 or ACOT2 or ECHS1 or SLC27A1 or HSD17B4 or BAAT or HADHB or HADH or SLC27A2 or SLC27A3 or AASDH or ACOX1 or ACSF2 or SLC27A4 or ACAA2 or ACSF3 or ACOT4 or ACOT1 or AMACR

25. MAR00951, EC 1.14.14.1
   arachidonate + FADH2 + O2 → 11,12-EET + FAD + H2O  (cytosol)
   Genes: CYP3A43 or CYP2D6 or CYP3A5 or CYP2C18 or CYP2E1 or CYP2J2 or CYP19A1 or CYP1B1 or CYP2C9 or CYP2C8 or CYP1A1 or CYP1A2 or CYP4B1 or CYP2U1 or CYP3A4 or CYP3A7 or CYP2C19 or CYP2S1 or CYP4F11 or CYP4Z1 or CYP4F12 or CYP4X1 or CYP4F8 or CYP2B6 or CYP2F1 or CYP2A13 or CYP2A7 or CYP2A6 or CYP3A7-CYP3A51P
   Evidence: PMID 8651708
   MetaNetX MNXR103863 Closed in the default model.

26. MAR00954, EC 1.14.14.1
   arachidonate + H+ + NADPH + O2 → 14,15-EET + H2O + NADP+  (cytosol)
   Genes: CYP3A43 or CYP2D6 or CYP3A5 or CYP2C18 or CYP2E1 or CYP2J2 or CYP19A1 or CYP1B1 or CYP2C9 or CYP2C8 or CYP1A1 or CYP1A2 or CYP4B1 or CYP2U1 or CYP3A4 or CYP3A7 or CYP2C19 or CYP2S1 or CYP4F11 or CYP4Z1 or CYP4F12 or CYP4X1 or CYP4F8 or CYP2B6 or CYP2F1 or CYP2A13 or CYP2A7 or CYP2A6
   KEGG R07048; MetaNetX MNXR110758 Closed in the default model.

27. MAR00957, EC 3.3.2.9, 3.3.2.10
   14,15-EET + H2O → 14,15-DHET  (cytosol)
   Genes: EPHX2 or EPHX1
   KEGG R07108; MetaNetX MNXR110816

28. MAR01068, EC 1.1.1.35, 1.3.3.6, 2.3.1.154, 2.3.1.16, 3.1.2.2, 4.2.1.17, 5.1.99.4, 6.2.1.-
   14,15-EET + ATP + CoA + 2 H2O + NAD+ + O2 → 12,13-epoxy-(6Z,9Z)-octadecadienoic acid + acetyl-CoA + AMP + H2O2 + NADH + PPi  (cytosol)
   Genes: ACAA1 or HSD17B10 or HADHA or ACOX3 or ACOT7 or ACOT8 or ACOT2 or ECHS1 or SLC27A1 or HSD17B4 or BAAT or HADHB or HADH or SLC27A2 or SLC27A3 or AASDH or ACOX1 or ACSF2 or SLC27A4 or ACAA2 or ACSF3 or ACOT4 or ACOT1 or AMACR

29. MAR01069, EC 1.1.1.35, 1.3.3.6, 2.3.1.154, 2.3.1.16, 3.1.2.2, 4.2.1.17, 5.1.99.4, 6.2.1.-
   12,13-epoxy-(6Z,9Z)-octadecadienoic acid + ATP + CoA + 2 H2O + NAD+ + O2 → 10,11-epoxy-(4Z,7Z)-hexadecadienoic acid + acetyl-CoA + AMP + 2 H+ + H2O2 + NADH + PPi  (cytosol)
   Genes: ACAA1 or HSD17B10 or HADHA or ACOX3 or ACOT7 or ACOT8 or ACOT2 or ECHS1 or SLC27A1 or HSD17B4 or BAAT or HADHB or HADH or SLC27A2 or SLC27A3 or AASDH or ACOX1 or ACSF2 or SLC27A4 or ACAA2 or ACSF3 or ACOT4 or ACOT1 or AMACR

30. MAR01070, EC 1.1.1.35, 1.3.3.6, 2.3.1.154, 2.3.1.16, 3.1.2.2, 4.2.1.17, 5.1.99.4, 6.2.1.-
   10,11-epoxy-(4Z,7Z)-hexadecadienoic acid + ATP + CoA + H+ + 2 H2O + NAD+ + O2 → 8,9-epoxy-(5Z)-tetradecenoic acid + acetyl-CoA + AMP + H2O2 + NADH + PPi  (cytosol)
   Genes: ACAA1 or HSD17B10 or HADHA or ACOX3 or ACOT7 or ACOT8 or ACOT2 or ECHS1 or SLC27A1 or HSD17B4 or BAAT or HADHB or HADH or SLC27A2 or SLC27A3 or AASDH or ACOX1 or ACSF2 or SLC27A4 or ACAA2 or ACSF3 or ACOT4 or ACOT1 or AMACR

31. MAR00955, EC 1.14.14.1
   arachidonate + FADH2 + O2 → 14,15-EET + FAD + H2O  (cytosol)
   Genes: CYP3A43 or CYP2D6 or CYP3A5 or CYP2C18 or CYP2E1 or CYP2J2 or CYP19A1 or CYP1B1 or CYP2C9 or CYP2C8 or CYP1A1 or CYP1A2 or CYP4B1 or CYP2U1 or CYP3A4 or CYP3A7 or CYP2C19 or CYP2S1 or CYP4F11 or CYP4Z1 or CYP4F12 or CYP4X1 or CYP4F8 or CYP2B6 or CYP2F1 or CYP2A13 or CYP2A7 or CYP2A6 or CYP3A7-CYP3A51P
   Evidence: PMID 8651708
   MetaNetX MNXR103865 Closed in the default model.

32. MAR00956, EC 1.14.14.1
   arachidonate + FADH2 + O2 → 14,15-EET + FAD + H2O  (endoplasmic reticulum)
   Genes: CYP3A43 or CYP2D6 or CYP3A5 or CYP2C18 or CYP2E1 or CYP2J2 or CYP19A1 or CYP1B1 or CYP2C9 or CYP2C8 or CYP1A1 or CYP1A2 or CYP4B1 or CYP2U1 or CYP3A4 or CYP3A7 or CYP2C19 or CYP2S1 or CYP4F11 or CYP4Z1 or CYP4F12 or CYP4X1 or CYP4F8 or CYP2B6 or CYP2F1 or CYP2A13 or CYP2A7 or CYP2A6 or CYP3A7-CYP3A51P
   Evidence: PMID 8651708
   MetaNetX MNXR103865

33. MAR00958, EC 1.13.11.34
   arachidonate + O2 → 5(S)-HPETE  (cytosol)
   Genes: ALOX5
   Evidence: PMID 3118366, 3164719, 3006030
   KEGG R01595; MetaNetX MNXR124874

34. MAR00959, EC 1.13.11.34
   5(S)-HPETE → H2O + leukotriene A4  (cytosol)
   Genes: ALOX5
   Evidence: PMID 3164719, 3118366, 3006030
   KEGG R03058; MetaNetX MNXR107920

35. MAR00960, EC 1.11.1.9
   5(S)-HPETE + 2 GSH → 5(S)-HETE + GSSG + H2O  (cytosol)
   Genes: GPX7 or PRDX6 or GPX8 or GPX4 or GPX2 or GPX6 or GPX3 or GPX5 or GPX1
   KEGG R07034; MetaNetX MNXR110745 Closed in the default model.

36. MAR00961, EC 1.13.11.31
   5(S)-HETE + 2 H+ + O2 → H2O + leukotriene B4  (cytosol)
   Genes: ALOX12
   Evidence: PMID 1326548, 7929234
   MetaNetX MNXR103948 Closed in the default model.

37. Carbonyl Reductase (NADPH), EC 1.1.1.184
   leukotriene B4 + NADP+ ⇌ 5-oxo-12-HETE + H+ + NADPH  (cytosol)
   Genes: CBR1 or CBR3
   Evidence: PMID 1326548, 7929234
   MetaNetX MNXR103916

38. MAR00979
   5-oxo-12-HETE ⇌ 5-oxo-6-trans-LTB4  (cytosol)
   Evidence: PMID 1326548, 7929234
   MetaNetX MNXR103915

39. MAR00980, EC 1.1.1.184
   5,12-DiHETE + NADP+ ⇌ 5-oxo-12-HETE + H+ + NADPH  (cytosol)
   Genes: DHRS4 or CBR1 or CBR3
   Evidence: PMID 7929234, 1326548
   MetaNetX MNXR103916

40. Leukotriene-B4 20-Monooxygenase, EC 1.14.13.30
   H+ + leukotriene B4 + NADPH + O2 → 5,12,20-TriHETE + H2O + NADP+  (cytosol)
   Evidence: PMID 10224163, 2377602, 9837935
   MetaNetX MNXR103940 Closed in the default model.

41. MAR00969, EC 1.14.13.30
   5(S)-HETE + H+ + NADPH + O2 → 20-hydroxy-5S-HETE + H2O + NADP+  (cytosol)
   Genes: CYP4F11 or CYP4F22 or CYP4F2 or CYP4F8 or CYP4F3
   Evidence: PMID 7929234, 1326548
   MetaNetX MNXR103917

42. MAR00971, EC 1.13.11.34
   5(S)-HETE + 2 H+ + O2 → 5,15-DiHETE + H2O  (cytosol)
   Genes: ALOX5
   Evidence: PMID 1326548, 7929234
   MetaNetX MNXR103918

43. MAR00973, EC 1.1.1.184
   5(S)-HETE + NADP+ ⇌ 5-oxo-ETE + H+ + NADPH  (cytosol)
   Genes: DHRS4 or CBR1 or CBR3
   Evidence: PMID 1326548, 7929234
   MetaNetX MNXR103919

44. MAR00976, EC 1.13.11.31
   5-oxo-ETE + 2 H+ + O2 → 5-oxo-12-HETE + H2O  (cytosol)
   Genes: ALOX12
   Evidence: PMID 7929234, 1326548
   MetaNetX MNXR103949 Closed in the default model.

45. Arachidonate 12-Lipoxygenase, EC 1.13.11.31
   2 5-oxo-ETE + O2 → 2 5-oxo-12-HETE  (cytosol)
   Genes: ALOX12
   Evidence: PMID 1326548, 7929234
   MetaNetX MNXR103949

46. MAR00963, EC 1.11.1.9
   5(S)-HPETE + 2 GSH → 5(S)-HETE + GSSG + H2O  (mitochondria)
   Genes: GPX7 or PRDX6 or GPX8 or GPX4 or GPX2 or GPX6 or GPX3 or GPX5 or GPX1
   KEGG R07034; MetaNetX MNXR110745

47. MAR00964, EC 1.13.11.31
   5(S)-HETE + 2 H+ + O2 → H2O + leukotriene B4  (mitochondria)
   Genes: ALOX12
   Evidence: PMID 1326548, 7929234
   MetaNetX MNXR103948

48. Carbonyl Reductase (NADPH), EC 1.1.1.184
   leukotriene B4 + NADP+ ⇌ H+ + NADPH + 5-oxo-12-HETE  (mitochondria)
   Genes: DHRS4
   Evidence: PMID 1326548, 7929234
   MetaNetX MNXR103916

49. Carbonyl Reductase (NADPH), EC 1.1.1.184
   5(S)-HETE + NADP+ ⇌ H+ + NADPH + 5-oxo-ETE  (mitochondria)
   Genes: DHRS4
   Evidence: PMID 1326548, 7929234
   MetaNetX MNXR103919

50. Arachidonate 12-Lipoxygenase, EC 1.13.11.31
   O2 + 2 5-oxo-ETE → 2 5-oxo-12-HETE  (mitochondria)
   Evidence: PMID 1326548, 7929234
   MetaNetX MNXR103949

51. MAR00967, EC 1.13.11.31
   5(S)-HETE + 2 H+ + O2 → H2O + leukotriene B4  (endoplasmic reticulum)
   Genes: ALOX12
   Evidence: PMID 1326548, 7929234
   MetaNetX MNXR103948 Closed in the default model.

52. MAR00981, EC 1.14.13.30
   5,12-DiHETE + H+ + NADPH + O2 → 5,12,20-TriHETE + H2O + NADP+  (cytosol)
   Genes: CYP4F11 or CYP4F22 or CYP4F2 or CYP4F8 or CYP4F3
   Evidence: PMID 9837935, 2377602, 10224163
   MetaNetX MNXR103940

53. MAR00983, EC 1.13.11.33
   arachidonate + O2 → 15(S)-HPETE  (cytosol)
   Genes: ALOX15 or ALOX15B
   KEGG R01593; MetaNetX MNXR107075 Closed in the default model.

54. MAR00991, EC 1.14.14.1
   15(S)-HPETE ⇌ 15H-11,12-EETA  (cytosol)
   Genes: CYP3A43 or CYP2D6 or CYP3A5 or CYP2C18 or CYP2E1 or CYP2J2 or CYP19A1 or CYP1B1 or CYP2C9 or CYP2C8 or CYP1A1 or CYP1A2 or CYP4B1 or CYP2U1 or CYP3A4 or CYP3A7 or CYP2C19 or CYP2S1 or CYP4F11 or CYP4Z1 or CYP4F12 or CYP4X1 or CYP4F8 or CYP2B6 or CYP2F1 or CYP2A13 or CYP2A7 or CYP2A6
   KEGG R07042; MetaNetX MNXR110752

55. MAR00992, EC 1.14.14.1
   11,12,15-THETA ⇌ 15H-11,12-EETA + H2O  (cytosol)
   Genes: CYP3A43 or CYP2D6 or CYP3A5 or CYP2C18 or CYP2E1 or CYP2J2 or CYP19A1 or CYP1B1 or CYP2C9 or CYP2C8 or CYP1A1 or CYP1A2 or CYP4B1 or CYP2U1 or CYP3A4 or CYP3A7 or CYP2C19 or CYP2S1 or CYP4F11 or CYP4Z1 or CYP4F12 or CYP4X1 or CYP4F8 or CYP2B6 or CYP2F1 or CYP2A13 or CYP2A7 or CYP2A6
   KEGG R07044; MetaNetX MNXR110754

56. MAR00993, EC 1.14.14.1
   11h-14,15-EETA ⇌ 15(S)-HPETE  (cytosol)
   Genes: CYP3A43 or CYP2D6 or CYP3A5 or CYP2C18 or CYP2E1 or CYP2J2 or CYP19A1 or CYP1B1 or CYP2C9 or CYP2C8 or CYP1A1 or CYP1A2 or CYP4B1 or CYP2U1 or CYP3A4 or CYP3A7 or CYP2C19 or CYP2S1 or CYP4F11 or CYP4Z1 or CYP4F12 or CYP4X1 or CYP4F8 or CYP2B6 or CYP2F1 or CYP2A13 or CYP2A7 or CYP2A6
   KEGG R07043; MetaNetX MNXR110753

57. MAR01015, EC 1.13.11.34
   15(S)-HPETE + O2 → 5,6-epoxytetraene + H2O2  (cytosol)
   Genes: ALOX5
   Evidence: PMID 9870464, 11323741
   MetaNetX MNXR103777

58. MAR01020, EC 3.3.2.9, 3.3.2.10
   5,6-epoxytetraene + H2O ⇌ lipoxin B4  (cytosol)
   Genes: EPHX2 or EPHX1
   Evidence: PMID 11323741, 9870464
   KEGG R07032; MetaNetX MNXR103779, MNXR110744

59. MAR01025, EC 3.3.2.9, 3.3.2.10
   5,6-epoxytetraene + H2O ⇌ lipoxin A4  (cytosol)
   Genes: EPHX2 or EPHX1
   Evidence: PMID 9870464, 11323741
   KEGG R07031; MetaNetX MNXR103780, MNXR110743

60. MAR00985, EC 1.13.11.33
   arachidonate + O2 → 15(S)-HPETE  (nucleus)
   Genes: ALOX15 or ALOX15B
   KEGG R01593

61. MAR01011, EC 1.13.11.31
   14,15-DiHETE ⇌ 15(S)-HPETE  (nucleus)
   Genes: ALOX12
   Evidence: PMID 10224163
   KEGG R07043; MetaNetX MNXR103778

62. MAR01016, EC 1.13.11.34
   15(S)-HPETE + O2 → 5,6-epoxytetraene + H2O2  (nucleus)
   Genes: ALOX5
   Evidence: PMID 9870464, 11323741
   MetaNetX MNXR103777

63. MAR01021, EC 3.3.2.9, 3.3.2.10
   5,6-epoxytetraene + H2O ⇌ lipoxin B4  (nucleus)
   Genes: EPHX2 or EPHX1
   Evidence: PMID 11323741, 9870464
   KEGG R07032; MetaNetX MNXR103779, MNXR110744

64. MAR01026, EC 3.3.2.9, 3.3.2.10
   5,6-epoxytetraene + H2O ⇌ lipoxin A4  (nucleus)
   Genes: EPHX2 or EPHX1
   Evidence: PMID 9870464, 11323741
   KEGG R07031; MetaNetX MNXR110743

65. MAR00986, EC 1.13.11.33
   arachidonate + O2 → 15(S)-HPETE  (endoplasmic reticulum)
   Genes: ALOX15 or ALOX15B
   KEGG R01593

66. MAR01017, EC 1.13.11.34
   15(S)-HPETE + O2 → 5,6-epoxytetraene + H2O2  (endoplasmic reticulum)
   Genes: ALOX5
   Evidence: PMID 9870464, 11323741
   MetaNetX MNXR103777

67. MAR01022, EC 3.3.2.9, 3.3.2.10
   5,6-epoxytetraene + H2O ⇌ lipoxin B4  (endoplasmic reticulum)
   Genes: EPHX2 or EPHX1
   Evidence: PMID 11323741, 9870464
   KEGG R07032; MetaNetX MNXR103779, MNXR110744

68. MAR01027, EC 3.3.2.9, 3.3.2.10
   5,6-epoxytetraene + H2O ⇌ lipoxin A4  (endoplasmic reticulum)
   Genes: EPHX2 or EPHX1
   Evidence: PMID 9870464, 11323741
   KEGG R07031; MetaNetX MNXR103780, MNXR110743

69. MAR00994, EC 1.14.14.1
   11,14,15-THETA ⇌ 11h-14,15-EETA + H2O  (cytosol)
   Genes: CYP3A43 or CYP2D6 or CYP3A5 or CYP2C18 or CYP2E1 or CYP2J2 or CYP19A1 or CYP1B1 or CYP2C9 or CYP2C8 or CYP1A1 or CYP1A2 or CYP4B1 or CYP2U1 or CYP3A4 or CYP3A7 or CYP2C19 or CYP2S1 or CYP4F11 or CYP4Z1 or CYP4F12 or CYP4X1 or CYP4F8 or CYP2B6 or CYP2F1 or CYP2A13 or CYP2A7 or CYP2A6
   KEGG R07045; MetaNetX MNXR110755

70. MAR00995, EC 1.14.99.1
   arachidonate + H+ + NADPH + O2 → 15(R)-HETE + H2O + NADP+  (cytosol)
   Genes: PTGS2 or PTGS1

71. MAR00998, EC 1.13.11.34
   15(R)-HETE + O2 → (5S,6S)-epoxy-(15R)-hydroxy-ETE + H2O  (cytosol)
   Genes: ALOX5
   Evidence: PMID 11323741, 11323741, 9870464
   MetaNetX MNXR103597

72. MAR01002, EC 3.3.2.9, 3.3.2.10
   (5S,6S)-epoxy-(15R)-hydroxy-ETE + H2O ⇌ 15-epi-lipoxin A4  (cytosol)
   Genes: EPHX2 or EPHX1
   Evidence: PMID 11323741, 9870464, 11323741
   MetaNetX MNXR103586

73. MAR01006, EC 3.3.2.9, 3.3.2.10
   (5S,6S)-epoxy-(15R)-hydroxy-ETE + H2O ⇌ 15-epi-lipoxin B4  (cytosol)
   Genes: EPHX2 or EPHX1
   Evidence: PMID 11323741, 11323741, 9870464
   MetaNetX MNXR103588

74. MAR00997, EC 1.14.99.1
   arachidonate + H+ + NADPH + O2 → 15(R)-HETE + H2O + NADP+  (endoplasmic reticulum)
   Genes: PTGS2 or PTGS1

75. MAR01000, EC 1.13.11.34
   15(R)-HETE + O2 → (5S,6S)-epoxy-(15R)-hydroxy-ETE + H2O  (endoplasmic reticulum)
   Genes: ALOX5
   Evidence: PMID 11323741, 11323741, 9870464
   MetaNetX MNXR103597

76. MAR01004, EC 3.3.2.9, 3.3.2.10
   (5S,6S)-epoxy-(15R)-hydroxy-ETE + H2O ⇌ 15-epi-lipoxin A4  (endoplasmic reticulum)
   Genes: EPHX2 or EPHX1
   Evidence: PMID 11323741, 9870464, 11323741
   MetaNetX MNXR103586

77. MAR01008, EC 3.3.2.9, 3.3.2.10
   (5S,6S)-epoxy-(15R)-hydroxy-ETE + H2O ⇌ 15-epi-lipoxin B4  (endoplasmic reticulum)
   Genes: EPHX2 or EPHX1
   Evidence: PMID 11323741, 11323741, 9870464
   MetaNetX MNXR103588

78. MAR01010, EC 1.13.11.31
   14,15-DiHETE → 15(S)-HPETE  (cytosol)
   Genes: ALOX12
   Evidence: PMID 10224163
   KEGG R07043; MetaNetX MNXR103778 Closed in the default model.

79. MAR01013, EC 1.13.11.34
   14,15-DiHETE + 2 H+ + O2 → H2O + lipoxin B4  (cytosol)
   Genes: ALOX5
   Evidence: PMID 9870464, 11323741
   MetaNetX MNXR103782

80. MAR01014, EC 1.13.11.34
   14,15-DiHETE + 2 H+ + O2 → H2O + lipoxin B4  (nucleus)
   Genes: ALOX5
   Evidence: PMID 9870464, 11323741
   MetaNetX MNXR103782

81. MAR01029, EC 1.13.11.31
   arachidonate + O2 → 12(S)-HPETE  (cytosol)
   Genes: ALOX12
   KEGG R01596; MetaNetX MNXR107078 Closed in the default model.

82. MAR01037, EC 1.13.11.31
   12(S)-HPETE + 2 GSH → 12(S)-HETE + GSSG + H2O  (cytosol)
   Genes: ALOX12

83. MAR01040
   12(S)-HETE + NADP+ → 12-oxoETE + H+ + NADPH  (cytosol)

84. MAR01071, EC 1.14.13.30
   12(S)-HETE + H+ + NADPH + O2 → 12,20-diHETE + H2O + NADP+  (cytosol)
   Genes: CYP4F11 or CYP4F22 or CYP4F2 or CYP4F8 or CYP4F3
   Evidence: PMID 3040745
   MetaNetX MNXR103946

85. MAR01073, EC 1.13.11.31
   12(S)-HETE + 2 H+ + O2 → 11,12-dihydroxy-(5E,7E,9E,14Z)-eicosatetraenoate + H2O  (cytosol)
   Genes: ALOX12

86. MAR01074, EC 1.3.1.-
   12(S)-HETE + H+ + NADH ⇌ 12-hetre + NAD+  (cytosol)
   Genes: PTGR1 or HSD17B12 or TECRL

87. MAR01075, EC 1.13.11.34
   12(S)-HETE + 2 H+ + O2 → H2O + leukotriene B4  (cytosol)
   Genes: ALOX5
   Evidence: PMID 9837935, 2377602, 10224163
   MetaNetX MNXR103939

88. MAR01041, EC 5.4.4.-
   12(S)-HPETE ⇌ hepoxilin B3  (cytosol)
   KEGG R07040; MetaNetX MNXR110750

89. MAR01042
   H2O + hepoxilin B3 ⇌ trioxilin B3  (cytosol)
   KEGG R07037; MetaNetX MNXR110747

90. MAR01043, EC 1.11.1.9
   12(S)-HPETE ⇌ hepoxilin A3  (cytosol)
   Genes: GPX7 or PRDX6 or GPX8 or GPX4 or GPX2 or GPX6 or GPX3 or GPX5 or GPX1
   Evidence: PMID 9837935, 3942774, 2377602, 10224163
   KEGG R07039; MetaNetX MNXR103944, MNXR110749

91. MAR01050, EC 2.5.1.18
   GSH + hepoxilin A3 ⇌ hepoxilin A3-c  (cytosol)
   Genes: MGST1 or GSTO2 or GSTP1 or MGST2 or GSTT2 or GSTZ1 or GSTT2B or GSTM1 or GSTM5 or GSTM3 or MGST3 or PTGES or GSTO1 or HPGDS or GSTM4 or GSTA4 or GSTA3 or GSTA5 or GSTK1 or GSTM2 or GSTA1 or GSTA2
   Evidence: PMID 9755286
   MetaNetX MNXR103945

92. MAR01055, EC 3.3.2.9, 3.3.2.10
   H2O + hepoxilin A3 ⇌ trioxilin A3  (cytosol)
   Genes: EPHX2 or EPHX1
   Evidence: PMID 3942774
   MetaNetX MNXR103943

93. MAR01059, EC 1.14.13.30
   H+ + hepoxilin A3 + NADPH + O2 → 20-OH-hepoxilin A3 + H2O + NADP+  (cytosol)
   Genes: CYP4F11 or CYP4F22 or CYP4F2 or CYP4F8 or CYP4F3
   Evidence: PMID 9837935, 2377602, 10224163
   MetaNetX MNXR103942

94. MAR01030, EC 1.13.11.31
   arachidonate + O2 → 12(S)-HPETE  (extracellular)
   Genes: ALOX12
   KEGG R01596; MetaNetX MNXR107078 Closed in the default model.

95. MAR01045, EC 1.11.1.9
   12(S)-HPETE ⇌ hepoxilin A3  (extracellular)
   Genes: GPX7 or PRDX6 or GPX8 or GPX4 or GPX2 or GPX6 or GPX3 or GPX5 or GPX1
   Evidence: PMID 9837935, 3942774, 2377602, 10224163
   KEGG R07039; MetaNetX MNXR103944

96. MAR01033, EC 1.13.11.31
   arachidonate + O2 → 12(S)-HPETE  (endoplasmic reticulum)
   Genes: ALOX12
   KEGG R01596; MetaNetX MNXR107078

97. MAR01039, EC 1.13.11.31
   12(S)-HPETE + 2 GSH → 12(S)-HETE + GSSG + H2O  (endoplasmic reticulum)
   Genes: ALOX12

98. MAR01072, EC 1.14.13.30
   12(S)-HETE + H+ + NADPH + O2 → 12,20-diHETE + H2O + NADP+  (endoplasmic reticulum)
   Genes: CYP4F11 or CYP4F22 or CYP4F2 or CYP4F8 or CYP4F3
   Evidence: PMID 3040745
   MetaNetX MNXR103946

99. MAR01077, EC 1.13.11.34
   12(S)-HETE + 2 H+ + O2 → H2O + leukotriene B4  (endoplasmic reticulum)
   Genes: ALOX5
   Evidence: PMID 9837935, 2377602, 10224163
   MetaNetX MNXR103939

100. MAR01049, EC 1.11.1.9
   12(S)-HPETE ⇌ hepoxilin A3  (endoplasmic reticulum)
   Genes: GPX7 or PRDX6 or GPX8 or GPX4 or GPX2 or GPX6 or GPX3 or GPX5 or GPX1
   Evidence: PMID 9837935, 3942774, 2377602, 10224163
   KEGG R07039; MetaNetX MNXR103944

101. MAR01057, EC 3.3.2.9, 3.3.2.10
   H2O + hepoxilin A3 ⇌ trioxilin A3  (endoplasmic reticulum)
   Genes: EPHX2 or EPHX1
   Evidence: PMID 3942774
   MetaNetX MNXR103943

102. MAR01061, EC 1.14.13.30
   H+ + hepoxilin A3 + NADPH + O2 → 20-OH-hepoxilin A3 + H2O + NADP+  (endoplasmic reticulum)
   Genes: CYP4F11 or CYP4F22 or CYP4F2 or CYP4F8 or CYP4F3
   Evidence: PMID 9837935, 2377602, 10224163
   MetaNetX MNXR103942

103. MAR01062, EC 1.13.11.31
   arachidonate + O2 → 8(S)-HPETE  (cytosol)
   Genes: ALOX12
   KEGG R07053; MetaNetX MNXR110763

104. MAR01063, EC 1.13.11.31
   8(S)-HPETE + 2 GSH → 8(S)-HETE + GSSG + H2O  (cytosol)
   Genes: ALOX12

105. MAR01064, EC 1.13.11.31
   arachidonate + O2 → (11R)-HPETE  (cytosol)
   Genes: ALOX12
   KEGG R07047; MetaNetX MNXR110757

106. MAR03015, EC 3.1.2.2, 3.1.2.22
   arachidonyl-CoA + H2O → arachidonate + CoA + H+  (peroxisome)
   Genes: ACOT7 or ACOT2 or PPT1 or BAAT or ACOT4 or ACOT1 or ACOT6 or PPT2 or EGFL8
   Evidence: PMID 10092594, 6151837
   KEGG R08183; MetaNetX MNXR105320, MNXR99131 Closed in the default model.

107. MAR00987, EC 1.13.11.33
   arachidonate + O2 → 15(S)-HPETE  (peroxisome)
   Genes: ALOX15 or ALOX15B
   KEGG R01593

108. MAR01018, EC 1.13.11.34
   15(S)-HPETE + O2 → 5,6-epoxytetraene + H2O2  (peroxisome)
   Genes: ALOX5
   Evidence: PMID 9870464, 11323741
   MetaNetX MNXR103777

109. MAR01023, EC 3.3.2.9, 3.3.2.10
   5,6-epoxytetraene + H2O ⇌ lipoxin B4  (peroxisome)
   Genes: EPHX2 or EPHX1
   Evidence: PMID 11323741, 9870464
   KEGG R07032; MetaNetX MNXR103779, MNXR110744

110. MAR01028, EC 3.3.2.9, 3.3.2.10
   5,6-epoxytetraene + H2O ⇌ lipoxin A4  (peroxisome)
   Genes: EPHX2 or EPHX1
   Evidence: PMID 9870464, 11323741
   KEGG R07031; MetaNetX MNXR103780, MNXR110743

111. MAR00996, EC 1.14.99.1
   arachidonate + H+ + NADPH + O2 → 15(R)-HETE + H2O + NADP+  (peroxisome)
   Genes: PTGS2 or PTGS1

112. MAR00999, EC 1.13.11.34
   15(R)-HETE + O2 → (5S,6S)-epoxy-(15R)-hydroxy-ETE + H2O  (peroxisome)
   Genes: ALOX5
   Evidence: PMID 11323741, 11323741, 9870464
   MetaNetX MNXR103597

113. MAR01003, EC 3.3.2.9, 3.3.2.10
   (5S,6S)-epoxy-(15R)-hydroxy-ETE + H2O ⇌ 15-epi-lipoxin A4  (peroxisome)
   Genes: EPHX2 or EPHX1
   Evidence: PMID 11323741, 9870464, 11323741
   MetaNetX MNXR103586

114. MAR01007, EC 3.3.2.9, 3.3.2.10
   (5S,6S)-epoxy-(15R)-hydroxy-ETE + H2O ⇌ 15-epi-lipoxin B4  (peroxisome)
   Genes: EPHX2 or EPHX1
   Evidence: PMID 11323741, 11323741, 9870464
   MetaNetX MNXR103588

115. MAR01034, EC 1.13.11.31
   arachidonate + O2 → 12(S)-HPETE  (peroxisome)
   Genes: ALOX12
   KEGG R01596; MetaNetX MNXR107078

116. MAR01048, EC 1.11.1.9
   12(S)-HPETE ⇌ hepoxilin A3  (peroxisome)
   Genes: GPX7 or PRDX6 or GPX8 or GPX4 or GPX2 or GPX6 or GPX3 or GPX5 or GPX1
   Evidence: PMID 9837935, 3942774, 2377602, 10224163
   KEGG R07039; MetaNetX MNXR103944

117. MAR01054, EC 2.5.1.18
   GSH + hepoxilin A3 ⇌ hepoxilin A3-c  (peroxisome)
   Genes: MGST1 or GSTO2 or GSTP1 or MGST2 or GSTT2 or GSTZ1 or GSTT2B or GSTM1 or GSTM5 or GSTM3 or MGST3 or PTGES or GSTO1 or HPGDS or GSTM4 or GSTA4 or GSTA3 or GSTA5 or GSTK1 or GSTM2 or GSTA1 or GSTA2
   Evidence: PMID 9755286
   MetaNetX MNXR103945

118. MAR01058, EC 3.3.2.9, 3.3.2.10
   H2O + hepoxilin A3 ⇌ trioxilin A3  (peroxisome)
   Genes: EPHX2 or EPHX1
   Evidence: PMID 3942774
   MetaNetX MNXR103943

Subsystem: Arachidonic acid metabolism